One subsystem of AGORA2 Pseudomonas mendocina DLHK, a genome-scale metabolic model of Pseudomonas mendocina DLHK, version 2.01: 21 reactions and 22 genes.
Reactions are grouped by the subsystem they have in other AGORA2 strains.

1. 4-amino-4-deoxychorismate synthase, EC 2.6.1.85
   chorismate + L-glutamine -> 4-amino-4-deoxychorismate + L-glutamate  (cytoplasm)
   Genes: A471_RS20080 or A471_RS20080 or A471_RS00530

2. 4-aminobenzoate synthase, EC 4.1.3.38
   4-amino-4-deoxychorismate -> 4-Aminobenzoate + H+ + Pyruvate  (cytoplasm)
   Genes: A471_RS14390 or A471_RS05335

3. dihydropteroate synthase, EC 2.5.1.15
   2-Amino-4-hydroxy-6-hydroxymethyl-7,8-dihydropteridine + 4-Aminobenzoate -> Dihydropteroate + H2O  (cytoplasm)
   Genes: A471_RS02210

4. dihydrofolate synthase, EC 6.3.2.12
   ATP + Dihydropteroate + L-glutamate -> ADP + 7,8-Dihydrofolate + H+ + phosphate  (cytoplasm)
   Genes: A471_RS10320 and A471_RS10320

5. dihydrofolate reductase, EC 1.5.1.3
   7,8-Dihydrofolate + NADP+ <-> Folate + NADPH  (cytoplasm)
   Genes: A471_RS16595 or A471_RS05170 or A471_RS21010

6. Dihydrofolate Reductase, EC 1.5.1.3
   7,8-Dihydrofolate + H+ + NADPH <-> NADP+ + 5,6,7,8-Tetrahydrofolate  (cytoplasm)
   Genes: A471_RS16595 or A471_RS21010 or A471_RS05170

7. TetrahydrofolateL-glutamate gamma-ligase (ADP-forming), EC 6.3.2.17
   ATP + L-glutamate + 5,6,7,8-Tetrahydrofolate -> ADP + H+ + phosphate + Tetrahydrofolyl-[Glu](2)  (cytoplasm)
   Genes: A471_RS10320 and A471_RS10320

8. dihydropteroate synthase, EC 2.5.1.15
   2-Amino-4-hydroxy-6-hydroxymethyl-7,8-dihydropteridine diphosphate + 4-Aminobenzoate -> Dihydropteroate + Diphosphate  (cytoplasm)
   Genes: A471_RS02210

9. Folylpolyglutamate Synthetase (10Fthf), EC 6.3.2.17
   10-Formyltetrahydrofolate + ATP + 4 L-glutamate -> 10-formyltetrahydrofolate-[Glu](5) + ADP + 3 H2O + H+ + phosphate  (cytoplasm)
   Genes: A471_RS10320 and A471_RS10320

10. alkaline phosphatase (Dihydroneopterin), EC 3.1.3.1
   7,8-dihydroneopterin 3-triphosphate(4-) + 3 H2O -> Dihydroneopterin + 2 H+ + 3 phosphate  (cytoplasm)
   Genes: A471_RS06090

11. dihydroneopterin aldolase, EC 4.1.2.25
   Dihydroneopterin -> 2-Amino-4-hydroxy-6-hydroxymethyl-7,8-dihydropteridine + glycolaldehyde  (cytoplasm)
   Genes: A471_RS20185

12. 2-amino-4-hydroxy-6-hydroxymethyldihydropteridine diphosphokinase, EC 2.7.6.3
   2-Amino-4-hydroxy-6-hydroxymethyl-7,8-dihydropteridine + ATP -> 2-Amino-4-hydroxy-6-hydroxymethyl-7,8-dihydropteridine diphosphate + AMP + H+  (cytoplasm)
   Genes: A471_RS12955 or A471_RS20180

13. 5-Formethyltetrahydrofolate Cyclo-Ligase, EC 6.3.3.2
   5-formyltetrahydrofolate(2-) + ATP -> ADP + 5,10-Methenyltetrahydrofolate + phosphate  (cytoplasm)
   Genes: A471_RS19585

14. Methenyltetrahydrofolate Cyclohydrolase, EC 3.5.4.9
   H2O + 5,10-Methenyltetrahydrofolate <-> 10-Formyltetrahydrofolate + H+  (cytoplasm)
   Genes: (A471_RS20555 or A471_RS00770) and (A471_RS20555 or A471_RS00770)

15. formyltetrahydrofolate deformylase, EC 3.5.1.10
   10-Formyltetrahydrofolate + H2O -> Formate + H+ + 5,6,7,8-Tetrahydrofolate  (cytoplasm)
   Genes: A471_RS16715 or A471_RS20600

16. Methylenetetrahydrofolate Dehydrogenase (NADP), EC 1.5.1.5
   5,10-Methylenetetrahydrofolate + NADP+ <-> 5,10-Methenyltetrahydrofolate + NADPH  (cytoplasm)
   Genes: (A471_RS20555 or A471_RS00770) and (A471_RS00770 or A471_RS20555)

17. methylenetetrahydrofolate reductase NADPH2, EC 1.5.1.20
   5-Methyltetrahydrofolate + NADP+ <-> 2 H+ + 5,10-Methylenetetrahydrofolate + NADPH  (cytoplasm)
   Genes: A471_RS19090

18. GTP 7, 8-8, 9-Dihydrolase, EC 3.5.4.16
   GTP + H2O -> Formamidopyrimidine nucleoside triphosphate  (cytoplasm)
   Genes: A471_RS16600 or A471_RS10735 or A471_RS04000

19. Formamidopyrimidine Nucleoside Triphosphate 7, 8-8, 9-Dihydrolase, EC 3.5.4.16
   Formamidopyrimidine nucleoside triphosphate + H2O -> 2,5-Diaminopyrimidine nucleoside triphosphate + Formate + H+  (cytoplasm)
   Genes: A471_RS16600 or A471_RS10735 or A471_RS04000

20. GTP 7, 8-8, 9-Dihydrolase, EC 3.5.4.16
   2,5-Diaminopyrimidine nucleoside triphosphate -> 2,5-Diamino-6-(5-triphosphoryl-3,4-trihydroxy-2-oxopentyl)- amino-4-oxopyrimidine  (cytoplasm)
   Genes: A471_RS10735 or A471_RS16600 or A471_RS04000

21. 2-Amino-4-Hydroxy-6- (Erythro-1, 2, 3-Trihydroxypropyl) Dihydropteridine Triphosphate 7, 8-8, 9-Dihydrolase, EC 3.5.4.16
   7,8-dihydroneopterin 3-triphosphate(4-) + H2O -> 2,5-Diamino-6-(5-triphosphoryl-3,4-trihydroxy-2-oxopentyl)- amino-4-oxopyrimidine  (cytoplasm)
   Genes: A471_RS10735 or A471_RS16600 or A471_RS04000

Genes: A471_RS14390, A471_RS05335, A471_RS20080, A471_RS00530, A471_RS06090, A471_RS16595, A471_RS05170, A471_RS21010, A471_RS10320, A471_RS20185, A471_RS02210, A471_RS19585, A471_RS16715, A471_RS20600, A471_RS12955, A471_RS20180, A471_RS19090, A471_RS20555, A471_RS00770, A471_RS16600, A471_RS10735, A471_RS04000

Subsystem: Folate metabolism